One subsystem of Bl_obeum_A2162 (cumbof/muODE), a genome-scale metabolic model of an organism or community that the file does not name: 15 reactions and 4 genes.

1. Glycerone phosphate phosphohydrolase (alkaline optimum), EC 3.1.3.2, 3.1.3.1
   H2O + Glycerone-phosphate => Phosphate + Glycerone  (cytosol)
   Genes: NZ_DS483515_1_134

2. 10-Formyltetrahydrofolate:L-glutamate ligase (ADP-forming), EC 6.3.2.12
   ATP + L-Glutamate + 10-Formyltetrahydrofolate => H+ + ADP + Phosphate + 10-Formyl-THF-L-glutamate  (cytosol)
   Genes: NZ_DS483518_1_574

3. thiamin monophosphate phosphohydrolase, EC 3.1.3.2, 3.1.3.1
   H2O + Thiamine phosphate => Phosphate + Thiamin  (cytosol)
   Genes: NZ_DS483515_1_134

4. 4-Nitrophenyl phosphate phosphohydrolase, EC 3.1.3.2, 3.1.3.1
   H2O + 4-Nitrophenyl phosphate => Phosphate + PNP  (cytosol)
   Genes: NZ_DS483515_1_134

5. 2-amino-4-hydroxy-6-hydroxymethyl-7,8-dihydropteridine:4-aminobenzoate 2-amino-4-hydroxydihydropteridine-6-methenyltransferase, EC 2.5.1.15
   ABEE + 6-hydroxymethyl dihydropterin => H2O + Dihydropteroate  (cytosol)
   Genes: NZ_DS483518_1_73

6. 7,8-dihydropteroate:L-glutamate ligase (ADP-forming), EC 6.3.2.12
   ATP + L-Glutamate + Dihydropteroate => H+ + ADP + Phosphate + Dihydrofolate  (cytosol)
   Genes: NZ_DS483518_1_574

7. 5,6,7,8-Tetrahydrofolate:NAD+ oxidoreductase, EC 1.5.1.3
   NAD + Tetrahydrofolate <=> H+ + NADH + Dihydrofolate  (cytosol)
   Genes: NZ_DS483518_1_16

8. 5,6,7,8-Tetrahydrofolate:NADP+ oxidoreductase, EC 1.5.1.3
   NADP + Tetrahydrofolate <=> H+ + NADPH + Dihydrofolate  (cytosol)
   Genes: NZ_DS483518_1_16

9. Dihydrofolate:NAD+ oxidoreductase, EC 1.5.1.3
   NAD + Dihydrofolate <=> H+ + NADH + Folate  (cytosol)
   Genes: NZ_DS483518_1_16

10. Dihydrofolate:NADP+ oxidoreductase, EC 1.5.1.3
   H+ + NADPH + Folate => NADP + Dihydrofolate  (cytosol)
   Genes: NZ_DS483518_1_16

11. 5,6,7,8-tetrahydrofolate:NADP+ oxidoreductase, EC 1.5.1.3
   2 H+ + 2 NADPH + Folate => 2 NADP + Tetrahydrofolate  (cytosol)
   Genes: NZ_DS483518_1_16

12. 5,6,7,8-Tetrahydrofolate:NAD+ oxidoreductase, EC 1.5.1.3
   2 H+ + 2 NADH + Folate => 2 NAD + Tetrahydrofolate  (cytosol)
   Genes: NZ_DS483518_1_16

13. 2-amino-4-hydroxy-6-hydroxymethyl-7,8-dihydropteridine-diphosphate:4-aminobenzoate 2-amino-4-hydroxydihydropteridine-6-methenyltransferase, EC 2.5.1.15
   ABEE + 2-Amino-4-hydroxy-6-hydroxymethyl-7-8-dihydropteridinediphosphate => H+ + PPi + Dihydropteroate  (cytosol)
   Genes: NZ_DS483518_1_73

14. 2-Amino-4-hydroxy-6-(erythro-1,2,3-trihydroxypropyl) dihydropteridine triphosphate phosphohydrolase (alkaline optimum), EC 3.1.3.2, 3.1.3.1
   3 H2O + 7,8-Dihydroneopterin 3'-triphosphate => 2 H+ + 3 Phosphate + Dihydroneopterin  (cytosol)
   Genes: NZ_DS483515_1_134

15. alkaline phosphatase, EC 3.1.3.2, 3.1.3.1
   H2O + ethylphosphate => Phosphate + Ethanol  (cytosol)
   Genes: NZ_DS483515_1_134

Genes: NZ_DS483518_1_16, NZ_DS483515_1_134, NZ_DS483518_1_574, NZ_DS483518_1_73

Subsystem: FOLATE-SYN-GS1